One subsystem of Lactobacillus curvatus strain RI-124 (Tjmoutinho/Lactobacillus), a genome-scale metabolic model of Latilactobacillus curvatus: 4 reactions and 1 gene.
The model file names no subsystems; reactions are grouped by the subsystem or pathway that their identifiers have in BiGG, VMH, KEGG or MetaCyc, so a group may be only a fragment of its pathway.

reaction | equation | compartment | EC | gene rule | PMID
acetyl-CoA:propanoyl-CoA 2-C-acetyltransferase | Acetyl-CoA + Propionyl-CoA ⇌ CoA + 2-Methylacetoacetyl-CoA | cytosol | 2.3.1.16, 2.3.1.9 | 28038__SBML_DOTSBML_DOT__peg.690 | -
(2S,3S)-3-hydroxy-2-methylbutanoyl-CoA:NAD+ oxidoreductase | NADH + H+ + 2-Methylacetoacetyl-CoA → NAD + 2-methyl-3-hydroxy-butyryl-CoA | cytosol | 1.1.1.178, 1.1.1.35 | - | -
(2S,3S)-3-Hydroxy-2-methylbutanoyl-CoA hydro-liase | 2-methyl-3-hydroxy-butyryl-CoA → H2O + Tiglyl-CoA | cytosol | 4.2.1.17 | - | -
L-leucine:NAD+ oxidoreductase(deaminating) | H2O + NAD + L-Leucine → NADH + NH3 + H+ + 4MOP | cytosol | 1.4.1.9 | - | -

Subsystem: Valine, leucine and isoleucine degradation